KBase model GCF_000164985.3: Porphyrin and chlorophyll metabolism
Organism: Paenibacillus polymyxa SC2
34 reactions and 27 genes.
The model file names no subsystems; reactions are grouped by the subsystem or pathway that their identifiers have in BiGG, VMH, KEGG or MetaCyc, so a group may be only a fragment of its pathway.

1. Uroporphyrinogen I carboxy-lyase, EC 4.1.1.37
   4 H+ + UroporphyrinogenI ⇌ 4 CO2 + CoproporphyrinogenI  (cytosol)
   Genes: PPSC2_RS37595

2. S-Adenosyl-L-methionine:precorrin-4 C20-methyltransferase, EC 2.1.1.130
   S-Adenosyl-L-methionine + Precorrin 2 ⇌ S-Adenosyl-homocysteine + H+ + Precorrin 3A  (cytosol)
   Genes: PPSC2_RS52380

3. cobalt-precorrin-4 methyltransferase, EC 2.1.1.133
   S-Adenosyl-L-methionine + Cobalt-precorrin 4 ⇌ S-Adenosyl-homocysteine + H+ + Cobalt-precorrin 5  (cytosol)
   Genes: PPSC2_RS52375

4. S-adenosyl-L-methionine:precorrin-4 C11 methyltransferase, EC 2.1.1.133
   S-Adenosyl-L-methionine + Precorrin 4 ⇌ S-Adenosyl-homocysteine + H+ + Precorrin 5  (cytosol)
   Genes: PPSC2_RS52375

5. S-Adenosyl-L-methionine:precorrin-3B C17-methyltransferase, EC 2.1.1.131
   S-Adenosyl-L-methionine + Precorrin 3B ⇌ S-Adenosyl-homocysteine + 2 H+ + Precorrin 4  (cytosol)
   Genes: PPSC2_RS52410

6. precorrin-3B C17-methyltransferase, EC 2.1.1.131
   S-Adenosyl-L-methionine + Cobalt-precorrin 3 ⇌ S-Adenosyl-homocysteine + Cobalt-precorrin 4  (cytosol)
   Genes: PPSC2_RS52410

7. 5-aminolevulinate hydro-lyase (adding 5-aminolevulinate and cyclizing; porphobilinogen-forming), EC 4.2.1.24
   2 5-Aminolevulinate → 2 H2O + H+ + Porphobilinogen  (cytosol)
   Genes: PPSC2_RS48170

8. porphobilinogen:(4-[2-carboxyethyl]-3-[carboxymethyl]pyrrol-2-yl)methyltransferase (hydrolysing), EC 2.5.1.61, 4.3.1.8
   H2O + 4 Porphobilinogen → 4 NH3 + Hydroxymethylbilane  (cytosol)
   Genes: PPSC2_RS48180

9. Hydroxymethylbilane hydro-lyase(cyclizing), EC 4.2.1.75
   Hydroxymethylbilane ⇌ H2O + UroporphyrinogenIII  (cytosol)
   Genes: PPSC2_RS48175 and PPSC2_RS52425

10. Uroporphyrinogen-III carboxy-lyase, EC 4.1.1.37
   4 H+ + UroporphyrinogenIII ⇌ 4 CO2 + CoproporphyrinogenIII  (cytosol)
   Genes: PPSC2_RS37595

11. Coproporphyrinogen:oxygen oxidoreductase(decarboxylating), EC 1.3.3.3
   O2 + 2 H+ + CoproporphyrinogenIII ⇌ 2 H2O + 2 CO2 + ProtoporphyrinogenIX  (cytosol)
   Genes: PPSC2_RS45750

12. Protoporphyrinogen-IX:oxygen oxidoreductase, EC 1.3.3.4
   3 O2 + 2 ProtoporphyrinogenIX ⇌ 6 H2O + 2 Protoporphyrin  (cytosol)
   Genes: PPSC2_RS37605 and PPSC2_RS46745

13. protoheme ferro-lyase (protoporphyrin-forming), EC 4.99.1.1
   Protoporphyrin + Fe2+ ⇌ Heme + 2 H+  (cytosol)
   Genes: PPSC2_RS37600

14. protoheme IX farnesyltransferase, EC 2.5.1.-
   H2O + Heme + Farnesyldiphosphate ⇌ PPi + H+ + hemeO  (cytosol)
   Genes: PPSC2_RS49305

15. L-threonine-O-3-phosphate carboxy-lyase, EC 4.1.1.81
   H+ + L-Threonine phosphate → CO2 + (R)-1-Aminopropan-2-yl phosphate  (cytosol)
   Genes: PPSC2_RS35345

16. adenosylcobyric acid:(R)-1-aminopropan-2-yl phosphate ligase, EC 6.3.1.10
   ATP + (R)-1-Aminopropan-2-yl phosphate + Adenosylcobyric acid ⇌ ADP + Phosphate + H+ + Adenosyl cobinamide phosphate  (cytosol)
   Genes: PPSC2_RS35350

17. Adenosyl cobinamide kinase, EC 2.7.1.156
   ATP + Adenosyl cobinamide ⇌ ADP + H+ + Adenosyl cobinamide phosphate  (cytosol)
   Genes: PPSC2_RS35380

18. Adenosyl cobinamide phosphate guanyltransferase, EC 2.7.7.62
   GTP + Adenosyl cobinamide phosphate ⇌ PPi + H+ + Adenosylcobinamide-GDP  (cytosol)
   Genes: PPSC2_RS35380

19. Adenosylcobalamin 5'-phosphate synthase, EC 2.7.8.26
   alpha-Ribazole + Adenosylcobinamide-GDP ⇌ H+ + GMP + Calomide  (cytosol)
   Genes: PPSC2_RS35385

20. rxn04413, EC 2.7.1.156
   GTP + Adenosyl cobinamide ⇌ GDP + H+ + Adenosyl cobinamide phosphate  (cytosol)
   Genes: PPSC2_RS35380

21. (S)-4-Amino-5-oxopentanoate 4,5-aminomutase, EC 5.4.3.8
   5-Aminolevulinate ⇌ L-Glutamate1-semialdehyde  (cytosol)
   Genes: PPSC2_RS32800 and PPSC2_RS48165

22. L-glutamate-semialdehyde: NADP+ oxidoreductase(L-glutamyl-tRNA(Glu)-forming), EC 1.2.1.70
   NADPH + H+ + L-Glutamyl-tRNA-Glu ⇌ NADP + L-Glutamate1-semialdehyde + tRNA-Glu  (cytosol)
   Genes: PPSC2_RS48195

23. L-Glutamate:tRNA(Glu) ligase (AMP-forming), EC 6.1.1.17, 6.1.1.24
   ATP + L-Glutamate + tRNA-Glu → PPi + AMP + H+ + L-Glutamyl-tRNA-Glu  (cytosol)
   Genes: PPSC2_RS51260

24. adenosylcobyric acid synthase (glutamine-hydrolysing), EC 6.3.5.10
   4 H2O + 4 ATP + 4 L-Glutamine + Adenosyl cobyrinate diamide ⇌ 4 ADP + 4 Phosphate + 4 L-Glutamate + 4 H+ + Adenosylcobyric acid  (cytosol)
   Genes: PPSC2_RS35390

25. adenosylcobyric acid:(R)-1-aminopropan-2-ol ligase (ADP-forming), EC 6.3.1.10
   ATP + 1-Aminopropan-2-ol + Adenosylcobyric acid ⇌ ADP + Phosphate + H+ + Adenosyl cobinamide  (cytosol)
   Genes: PPSC2_RS35350

26. precorrin-8X methylmutase, EC 5.4.1.2, 5.4.99.60
   2 H+ + Cobalt-precorrin 8 ⇌ Cobyrinate  (cytosol)
   Genes: PPSC2_RS52395

27. Fe(II):oxygen oxidoreductase, EC 1.16.3.1
   O2 + 4 H+ + 4 Fe2+ ⇌ 2 H2O + 4 fe3  (cytosol)
   Genes: PPSC2_RS52595 and PPSC2_RS36705

28. Nicotinate-nucleotide:dimethylbenzimidazole phospho-D-ribosyltransferase, EC 2.4.2.21
   Nicotinate ribonucleotide + Dimethylbenzimidazole ⇌ H+ + Niacin + alpha-Ribazole 5'-phosphate  (cytosol)
   Genes: PPSC2_RS35375

29. alpha-ribazole 5-phosphate phosphatase, EC 3.1.3.73
   H2O + alpha-Ribazole 5'-phosphate → Phosphate + alpha-Ribazole  (cytosol)

30. Precorrin 8X 11,12-methylmutase, EC 5.4.1.2, 5.4.99.61
   3 H+ + Precorrin 8 ⇌ Hydrogenobyrinate  (cytosol)
   Genes: PPSC2_RS52395

31. ATP:cobinamide Cobeta-adenosyltransferase, EC 2.5.1.17
   ATP + H+ + Cobinamide → Triphosphate + Adenosyl cobinamide  (cytosol)

32. S-Adenosyl-L-methionine:uroporphyrin-III C-methyltransferase, EC 1.3.1.76
   NAD + Precorrin 2 → NADH + 2 H+ + Sirohydrochlorin  (cytosol)

33. sirohydrochlorin cobalt-lyase, EC 4.99.1.3
   Co2+ + Sirohydrochlorin ⇌ 2 H+ + Cobalt-precorrin 2  (cytosol)
   Genes: PPSC2_RS52405

34. S-Adenosyl-L-methionine:uroporphyrin-III C-methyltransferase, EC 4.99.1.4
   Sirohydrochlorin + Fe2+ → 2 H+ + Siroheme  (cytosol)

Genes: PPSC2_RS37595, PPSC2_RS52375, PPSC2_RS35350, PPSC2_RS52380, PPSC2_RS48180, PPSC2_RS48175, PPSC2_RS52425, PPSC2_RS51260, PPSC2_RS48170, PPSC2_RS35345, PPSC2_RS35380, PPSC2_RS32800, PPSC2_RS48165, PPSC2_RS35390, PPSC2_RS52395, PPSC2_RS49305, PPSC2_RS52405, PPSC2_RS45750, PPSC2_RS35385, PPSC2_RS37605, PPSC2_RS46745, PPSC2_RS52410, PPSC2_RS52595, PPSC2_RS36705, PPSC2_RS35375, PPSC2_RS48195, PPSC2_RS37600